KBase model GCF_001572725.1: Oxidative Phosphorylation
Organism: Serratia rubidaea
15 reactions and 49 genes.
The model file names no subsystems; reactions are grouped by the subsystem or pathway that their identifiers have in BiGG, VMH, KEGG or MetaCyc, so a group may be only a fragment of its pathway.

- 2 H+ [cytosol] + H2 [cytosol] + Ubiquinone-8 [cytosol] -> 2 H+ [extracellular space] + Ubiquinol-8 [cytosol]. hydrogenase (ubiquinone-8: 2 protons) (EC 1.18.99.1), encoded by AXX16_RS11045 and AXX16_RS11785 and AXX16_RS04810 and AXX16_RS19305.
- FADH2 + Ubiquinone-8 -> FAD + H+ + Ubiquinol-8 in the cytosol. succinate dehyrdogenase, encoded by (AXX16_RS01055 and AXX16_RS19335 and AXX16_RS01060 and AXX16_RS19330) or AXX16_RS19345 or AXX16_RS19340.
- NADH + H+ + 2-Demethylmenaquinone 8 -> NAD + 2-Demethylmenaquinol 8 in the cytosol. quinone reductase (EC 1.6.5.2, 1.6.5.3), encoded by AXX16_RS16290.
- H2O [cytosol] + D-Glucose [cytosol] + Ubiquinone-8 [extracellular space] -> H+ [cytosol] + GLCN [cytosol] + Ubiquinol-8 [extracellular space]. Glucose dehydrogenase (ubiquinone-8 as acceptor), encoded by AXX16_RS17575 or AXX16_RS14230.
- NADH [cytosol] + NADP [cytosol] + 2 H+ [extracellular space] <-> NAD [cytosol] + NADPH [cytosol] + 2 H+ [cytosol]. NAD(P) transhydrogenase (EC 1.6.1.1), encoded by (AXX16_RS14720 and AXX16_RS14725) or AXX16_RS03430.
- L-Lactate + Ubiquinone-8 -> Pyruvate + Ubiquinol-8 in the cytosol. lactate oxidation (EC 1.1.2.3), encoded by AXX16_RS07245.
- Formate [cytosol] + 3 H+ [cytosol] + Ubiquinone-8 [cytosol] -> CO2 [cytosol] + 2 H+ [extracellular space] + Ubiquinol-8 [cytosol]. formate dehydrogenase (quinone-8: 2 protons) (EC 1.2.2.1), encoded by AXX16_RS21925 and AXX16_RS02420 and AXX16_RS02410 and AXX16_RS02415.
- H+ [cytosol] + (CH3)3NO [cytosol] + 2-Demethylmenaquinol 8 [extracellular space] <-> H2O [cytosol] + (CH3)3N [cytosol] + 2-Demethylmenaquinone 8 [extracellular space]. Trimethylamine N-oxide reductase (demethylmenaquinol 8), encoded by AXX16_RS10335 or AXX16_RS10340.
- H+ [cytosol] + (CH3)3NO [cytosol] + Menaquinol 8 [extracellular space] <-> H2O [cytosol] + (CH3)3N [cytosol] + Menaquinone 8 [extracellular space]. Trimethylamine N-oxide reductase (menaquinol 8), encoded by AXX16_RS10335 or AXX16_RS10340.
- 2 H+ [cytosol] + Nitrate [cytosol] + Ubiquinol-8 [cytosol] -> H2O [cytosol] + 2 H+ [extracellular space] + Nitrite [cytosol] + Ubiquinone-8 [cytosol]. Nitrate reductase (Ubiquinol-8) (EC 1.7.99.4), encoded by AXX16_RS11660 or (AXX16_RS05360 and AXX16_RS11760 and AXX16_RS11765 and AXX16_RS05365 and AXX16_RS11750 and AXX16_RS11755 and AXX16_RS05370 and AXX16_RS05375) or AXX16_RS08905 or (AXX16_RS08915 and AXX16_RS08925 and AXX16_RS08920 and AXX16_RS08910).
- 2 H+ [cytosol] + Nitrate [cytosol] + Menaquinol 8 [cytosol] <-> H2O [cytosol] + 2 H+ [extracellular space] + Nitrite [cytosol] + Menaquinone 8 [cytosol]. Nitrate reductase (Menaquinol-8), encoded by (AXX16_RS11655 and AXX16_RS04035) or AXX16_RS11660 or (AXX16_RS05375 and AXX16_RS05360 and AXX16_RS11760 and AXX16_RS11765 and AXX16_RS05365 and AXX16_RS11750 and AXX16_RS05370 and AXX16_RS11755) or AXX16_RS08905.
- NADH + H+ + Menaquinone 8 -> NAD + Menaquinol 8 in the cytosol. NADH dehydrogenase (menaquinone-8 & 0 protons) (EC 1.6.5.3), encoded by AXX16_RS16290.
- 0.5 O2 [cytosol] + 2 H+ [cytosol] + Menaquinol 8 [cytosol] -> H2O [cytosol] + 2 H+ [extracellular space] + Menaquinone 8 [cytosol]. cytochrome oxidase bd (menaquinol-8: 2 protons), encoded by AXX16_RS20215 or (AXX16_RS11785 and AXX16_RS11045 and AXX16_RS04810 and AXX16_RS19305) or AXX16_RS20225 or (AXX16_RS11050 and AXX16_RS11780 and AXX16_RS19300) or AXX16_RS19345 or AXX16_RS20230 or AXX16_RS20220.
- Glycerol-3-phosphate + Menaquinone 8 -> Glycerone-phosphate + Menaquinol 8 in the cytosol. glycerol-3-phosphate dehydrogenase (menaquinone-8) (EC 1.1.99.5), encoded by AXX16_RS03820 or (AXX16_RS01765 and AXX16_RS01770).
- L-Lactate + Menaquinone 8 -> Pyruvate + Menaquinol 8 in the cytosol. L-Lactate dehydrogenase (menaquinone) (EC 1.1.2.3), encoded by AXX16_RS07245.